One subsystem of purine metabolism (elixir2026-project22/automatic_layout_following_our_rules), a genome-scale metabolic model of an organism or community that the file does not name: 3 reactions.

- XMP + diphosphate <=> 5-phospho-alpha-D-ribose 1-diphosphate + xanthine in the default. BR47505 (EC 2.4.2.22, 2.4.2.7, 2.4.2.8), no gene assigned.
- IMP + diphosphate <=> 5-phospho-alpha-D-ribose 1-diphosphate + hypoxanthine in the default. BR47537 (EC 2.4.2.22, 2.4.2.7, 2.4.2.8), no gene assigned.
- 5-phospho-alpha-D-ribose 1-diphosphate + guanine <=> GMP + diphosphate in the default. BS354829 (EC 2.4.2.22, 2.4.2.8), no gene assigned.

Subsystem: EC 2.4.2.22 xanthine phosphoribosyltransferase